One subsystem of AGORA2 Pantoea agglomerans 299R, a genome-scale metabolic model of Pantoea agglomerans 299R, version 2.01: 19 reactions and 13 genes.
Reactions are grouped by the subsystem they have in other AGORA2 strains.

1. 4-amino-4-deoxychorismate synthase, EC 2.6.1.85
   chorismate + L-glutamine -> 4-amino-4-deoxychorismate + L-glutamate  (cytoplasm)
   Genes: F385_RS13980 or F385_RS16510 or F385_RS13270
   MetaNetX MNXR30623

2. 4-aminobenzoate synthase, EC 4.1.3.38
   4-amino-4-deoxychorismate -> 4-Aminobenzoate + H+ + Pyruvate  (cytoplasm)
   Genes: F385_RS04520
   MetaNetX MNXR467

3. dihydropteroate synthase, EC 2.5.1.15
   2-Amino-4-hydroxy-6-hydroxymethyl-7,8-dihydropteridine + 4-Aminobenzoate -> Dihydropteroate + H2O  (cytoplasm)
   Genes: F385_RS08750
   MetaNetX MNXR1587

4. dihydrofolate synthase, EC 6.3.2.12
   ATP + Dihydropteroate + L-glutamate -> ADP + 7,8-Dihydrofolate + H+ + phosphate  (cytoplasm)
   Genes: F385_RS17670 and F385_RS17670
   MetaNetX MNXR32670

5. dihydrofolate reductase, EC 1.5.1.3
   7,8-Dihydrofolate + NADP+ <-> Folate + NADPH  (cytoplasm)
   Genes: F385_RS19150
   MetaNetX MNXR2269

6. Dihydrofolate Reductase, EC 1.5.1.3
   7,8-Dihydrofolate + H+ + NADPH <-> NADP+ + 5,6,7,8-Tetrahydrofolate  (cytoplasm)
   Genes: F385_RS19150
   Rhea 15012; KEGG R00939; MetaNetX MNXR97401

7. TetrahydrofolateL-glutamate gamma-ligase (ADP-forming), EC 6.3.2.17
   ATP + L-glutamate + 5,6,7,8-Tetrahydrofolate -> ADP + H+ + phosphate + Tetrahydrofolyl-[Glu](2)  (cytoplasm)
   Genes: F385_RS17670 and F385_RS17670
   MetaNetX MNXR82872

8. dihydropteroate synthase, EC 2.5.1.15
   2-Amino-4-hydroxy-6-hydroxymethyl-7,8-dihydropteridine diphosphate + 4-Aminobenzoate -> Dihydropteroate + Diphosphate  (cytoplasm)
   Genes: F385_RS08750
   MetaNetX MNXR69004

9. Folylpolyglutamate Synthetase (10Fthf), EC 6.3.2.17
   10-Formyltetrahydrofolate + ATP + 4 L-glutamate -> 10-formyltetrahydrofolate-[Glu](5) + ADP + 3 H2O + H+ + phosphate  (cytoplasm)
   Genes: F385_RS17670 and F385_RS17670
   MetaNetX MNXR81305

10. dihydroneopterin aldolase, EC 4.1.2.25
   Dihydroneopterin -> 2-Amino-4-hydroxy-6-hydroxymethyl-7,8-dihydropteridine + glycolaldehyde  (cytoplasm)
   Genes: F385_RS01100
   MetaNetX MNXR1567

11. 5-Formethyltetrahydrofolate Cyclo-Ligase, EC 6.3.3.2
   5-formyltetrahydrofolate(2-) + ATP -> ADP + 5,10-Methenyltetrahydrofolate + phosphate  (cytoplasm)
   Genes: F385_RS13735
   Rhea 10491; KEGG R02301; MetaNetX MNXR99668

12. Methenyltetrahydrofolate Cyclohydrolase, EC 3.5.4.9
   H2O + 5,10-Methenyltetrahydrofolate <-> 10-Formyltetrahydrofolate + H+  (cytoplasm)
   Genes: F385_RS03595 and F385_RS03595
   Rhea 23703; KEGG R01655; MetaNetX MNXR101748

13. formyltetrahydrofolate deformylase, EC 3.5.1.10
   10-Formyltetrahydrofolate + H2O -> Formate + H+ + 5,6,7,8-Tetrahydrofolate  (cytoplasm)
   Genes: F385_RS12010
   MetaNetX MNXR2317

14. Methylenetetrahydrofolate Dehydrogenase (NADP), EC 1.5.1.5
   5,10-Methylenetetrahydrofolate + NADP+ <-> 5,10-Methenyltetrahydrofolate + NADPH  (cytoplasm)
   Genes: F385_RS03595 and F385_RS03595
   Rhea 22815; KEGG R01220; MetaNetX MNXR101749

15. methylenetetrahydrofolate reductase NADPH2, EC 1.5.1.20
   5-Methyltetrahydrofolate + NADP+ <-> 2 H+ + 5,10-Methylenetetrahydrofolate + NADPH  (cytoplasm)
   Genes: F385_RS09075
   MetaNetX MNXR3645

16. GTP 7, 8-8, 9-Dihydrolase, EC 3.5.4.16
   GTP + H2O -> Formamidopyrimidine nucleoside triphosphate  (cytoplasm)
   Genes: F385_RS17210
   MetaNetX MNXR2834

17. Formamidopyrimidine Nucleoside Triphosphate 7, 8-8, 9-Dihydrolase, EC 3.5.4.16
   Formamidopyrimidine nucleoside triphosphate + H2O -> 2,5-Diaminopyrimidine nucleoside triphosphate + Formate + H+  (cytoplasm)
   Genes: F385_RS17210
   MetaNetX MNXR85297

18. GTP 7, 8-8, 9-Dihydrolase, EC 3.5.4.16
   2,5-Diaminopyrimidine nucleoside triphosphate -> 2,5-Diamino-6-(5-triphosphoryl-3,4-trihydroxy-2-oxopentyl)- amino-4-oxopyrimidine  (cytoplasm)
   Genes: F385_RS17210
   MetaNetX MNXR74388

19. 2-Amino-4-Hydroxy-6- (Erythro-1, 2, 3-Trihydroxypropyl) Dihydropteridine Triphosphate 7, 8-8, 9-Dihydrolase, EC 3.5.4.16
   7,8-dihydroneopterin 3-triphosphate(4-) + H2O -> 2,5-Diamino-6-(5-triphosphoryl-3,4-trihydroxy-2-oxopentyl)- amino-4-oxopyrimidine  (cytoplasm)
   Genes: F385_RS17210
   MetaNetX MNXR74304

Genes: F385_RS04520, F385_RS13980, F385_RS16510, F385_RS13270, F385_RS19150, F385_RS17670, F385_RS01100, F385_RS08750, F385_RS13735, F385_RS12010, F385_RS09075, F385_RS03595, F385_RS17210

Subsystem: Folate metabolism